Cardiolipin Biosynthesis CL(15:0/a-17:0/21:0/23:0) (SMP0222680, PW224373)

Organism: Homo sapiens
Category: Metabolite Pathway / Metabolic

Summary
Cardiolipin (CL) is an important component of the inner mitochondrial membrane where it constitutes about 20% of the total lipid composition. It is essential for the optimal function of numerous enzymes that are involved in mitochondrial energy metabolism (Wikipedia). Cardiolipin biosynthesis occurs mainly in the mitochondria, but there also exists an alternative synthesis route for CDP-diacylglycerol that takes place in the endoplasmic reticulum. This second route may supplement this pathway. All membrane-localized enzymes are coloured dark green in the image. First, dihydroxyacetone phosphate (or glycerone phosphate) from glycolysis is used by the cytosolic enzyme glycerol-3-phosphate dehydrogenase [NAD(+)] to synthesize sn-glycerol 3-phosphate. Second, the mitochondrial outer membrane enzyme glycerol-3-phosphate acyltransferase esterifies an acyl-group to the sn-1 position of sn-glycerol 3-phosphate to form 1-acyl-sn-glycerol 3-phosphate (lysophosphatidic acid or LPA). Third, the enzyme 1-acyl-sn-glycerol-3-phosphate acyltransferase converts LPA into phosphatidic acid (PA or 1,2-diacyl-sn-glycerol 3-phosphate) by esterifying an acyl-group to the sn-2 position of the glycerol backbone. PA is then transferred to the inner mitochondrial membrane to continue cardiolipin synthesis. Fourth, magnesium-dependent phosphatidate cytidylyltransferase catalyzes the conversion of PA into CDP-diacylglycerol. Fifth, CDP-diacylglycerol--glycerol-3-phosphate 3-phosphatidyltransferase synthesizes phosphatidylglycerophosphate (PGP). Sixth, phosphatidylglycerophosphatase and protein-tyrosine phosphatase dephosphorylates PGP to form phosphatidylglycerol (PG). Last, cardiolipin synthase catalyzes the synthesis of cardiolipin by transferring a phosphatidyl group from a second CDP-diacylglycerol to PG. It requires a divalent metal cation cofactor.

Reactions among these elements
1. Dihydroxyacetone phosphate + NADH => Glycerol 3-phosphate + NAD; enzyme: Glycerol-3-phosphate dehydrogenase [NAD(+)], cytoplasmic (GPD1)
2. CDP-DG(15:0/15:0) + Glycerol 3-phosphate => PGP(15:0/15:0) + Cytidine monophosphate; enzyme: CDP-diacylglycerol--glycerol-3-phosphate 3-phosphatidyltransferase, mitochondrial

Proteins
Glycerol-3-phosphate dehydrogenase [NAD(+)], cytoplasmic (GPD1, P21695); 1-Acyl-sn-glycerol-3-phosphate acyltransferase epsilon (AGPAT5, Q9NUQ2); Phosphatidate cytidylyltransferase 2 (CDS2, O95674); CDP-diacylglycerol--glycerol-3-phosphate 3-phosphatidyltransferase, mitochondrial (PGS1, Q32NB8); Phosphatidylglycerophosphatase and protein-tyrosine phosphatase 1 (PTPMT1, Q8WUK0); Cardiolipin synthase (CRLS1, Q9UJA2); Glycerol-3-phosphate acyltransferase

Genes in the diagram
GPAM

Metabolites
CDP-DG(15:0/15:0); Coenzyme A; Cytidine monophosphate; Cytidine triphosphate; Dihydroxyacetone phosphate; Glycerol 3-phosphate; Hydrogen Ion; LysoPA(15:0/0:0); NAD; NADH; Oleoyl-CoA; PA(15:0/15:0); PG(16:0/16:0); PGP(15:0/15:0); Phosphate; Pyrophosphate; Tetradecanoyl-CoA ; Water

References
PMID 16678169, PMID 21173190, PMID 22409430, PMID 16460752, PMID 24549054, PMID 7772607, PMID 14702039, PMID 17974005